Histidine metabolism in Anaerostipes caccae DSM 14662
Subsystem of AGORA 1.03 Anaerostipes caccae DSM 14662, a genome-scale metabolic model of Anaerostipes caccae DSM 14662. It holds 12 reactions and 10 genes.

1. ATP phosphoribosyltransferase, EC 2.4.2.17
   ATP + 5-Phospho-alpha-D-ribose 1-diphosphate => Diphosphate + 1-(5-Phosphoribosyl)-ATP  (cytosol)
   Genes: 411490.6.peg.1691 and 411490.6.peg.1692

2. phosphoribosyl-ATP pyrophosphatase, EC 3.6.1.31
   H2O + 1-(5-Phosphoribosyl)-ATP => H+ + Diphosphate + 1-(5-Phosphoribosyl)-AMP  (cytosol)
   Genes: 411490.6.peg.1688

3. phosphoribosyl-AMP cyclohydrolase, EC 3.5.4.19
   H2O + 1-(5-Phosphoribosyl)-AMP => 1-(5-Phosphoribosyl)-5-[(5-phosphoribosylamino)methylideneamino]imidazole-4-carboxamide  (cytosol)
   Genes: 411490.6.peg.1688

4. 1-(5-phosphoribosyl)-5-[(5-phosphoribosylamino)methylideneamino)imidazole-4-carboxamide isomerase, EC 5.3.1.16
   1-(5-Phosphoribosyl)-5-[(5-phosphoribosylamino)methylideneamino]imidazole-4-carboxamide <=> 5-[(5-phospho-1-deoxyribulos-1-ylamino)methylideneamino]-1-(5-phosphoribosyl)imidazole-4-carboxamide  (cytosol)
   Genes: 411490.6.peg.2892

5. Imidazole-glycerol-3-phosphate synthase, EC 2.4.2.-, 4.1.3.-, 4.3.2.
   L-glutamine + 5-[(5-phospho-1-deoxyribulos-1-ylamino)methylideneamino]-1-(5-phosphoribosyl)imidazole-4-carboxamide => 5-Amino-1-(5-Phospho-D-ribosyl)imidazole-4-carboxamide + D-erythro-1-(Imidazol-4-yl)glycerol 3-phosphate + L-glutamate(1-) + H+  (cytosol)
   Genes: 411490.6.peg.467

6. imidazoleglycerol-phosphate dehydratase, EC 4.2.1.19
   D-erythro-1-(Imidazol-4-yl)glycerol 3-phosphate => H2O + 3-(Imidazol-4-yl)-2-oxopropyl phosphate  (cytosol)
   Genes: 411490.6.peg.1689

7. Histidinol-phosphate aminotransferase (EC 2.6.1.9)
   2-Oxoglutarate + L-Histidinol phosphate <=> L-glutamate(1-) + 3-(Imidazol-4-yl)-2-oxopropyl phosphate  (cytosol)
   Genes: 411490.6.peg.158

8. histidinol-phosphatase, EC 3.1.3.15
   H2O + L-Histidinol phosphate => L-Histidinol + phosphate  (cytosol)
   Genes: 411490.6.peg.34

9. histidinol dehydrogenase, EC 1.1.1.23
   H2O + L-Histidinol + 2 NAD+ => 3 H+ + L-histidine + 2 NADH  (cytosol)
   Genes: 411490.6.peg.1690

10. L-histidinol:NAD+ oxidoreductase
   L-Histidinol + NAD+ <=> H+ + L-Histidinal + NADH  (cytosol)
   Genes: 411490.6.peg.1690

11. L-histidinal:NAD+ oxidoreductase
   H2O + L-Histidinal + NAD+ => 2 H+ + L-histidine + NADH  (cytosol)
   Genes: 411490.6.peg.1690

12. Imidazole Acetaldeyde Dehydrogenase, EC 1.2.1.3
   H2O + imidazole-4-acetaldehyde + NAD+ => 2 H+ + imidazol-4-ylacetate + NADH  (cytosol)
   Genes: 411490.6.peg.1506